860.19 (emmamglass/PATHGENN): Toluene degradation
Organism: Fusobacterium periodonticum
3 reactions and 1 gene.
The model file names no subsystems; reactions are grouped by the subsystem or pathway that their identifiers have in BiGG, VMH, KEGG or MetaCyc, so a group may be only a fragment of its pathway.
Gene identifiers with a prefix, such as rer:RER_54220, appear to be sequence matches in KEGG and can belong to other species.

- 4-Methylmuconolactone → H+ + 3-Methyl-cis,cis-muconate in the cytosol. 4-Methylmuconolactone lyase (decyclizing) (EC 5.5.1.1, 5.5.1.7), encoded by rer:RER_54220.
- 3-Methyl-cis,cis-muconate + H+ ⇌ 3-Methylmuconolactone in the cytosol. muconate cycloisomerase (EC 5.5.1.1), encoded by rer:RER_54220.
- p-Hydroxybenzaldehyde + H2O + NADP → NADPH + 2 H+ + 4-Hydroxybenzoate in the cytosol. 4-Hydroxybenzaldehyde:NADP+ oxidoreductase (EC 1.2.1.7), no gene assigned.